A KEGG organism pathway
Organism: Sphingomonas sp. So64.6b (Prokaryotes > Bacteria > Alphaproteobacteria > Sphingomonas)
Derived from the reference map by orthology, which does not show that the pathway is active here.
Only part of this genome's gene assignments is listed here.

## Reaction sequence 1 (genes listed for only part of it)
Step 1: IMP => Xanthosine 5'-phosphate. Reaction R01130.
Step 2: Xanthosine 5'-phosphate => GMP. ATP + Xanthosine 5'-phosphate + Ammonia <=> AMP + Diphosphate + GMP (R01230, EC 6.3.5.2). Catalysed by GMP synthase (glutamine-hydrolysing): guaA (G4G27_12420). Alternatively: ATP + Xanthosine 5'-phosphate + L-Glutamine + H2O <=> AMP + Diphosphate + GMP + L-Glutamate (R01231, EC 6.3.5.2). Catalysed by GMP synthase (glutamine-hydrolysing): guaA.
Step 3: GMP <=> GDP. Reaction R00332.
Step 4: GDP <=> GTP. ATP + GDP <=> ADP + GTP (R00330, EC 2.7.4.6). Catalysed by nucleoside-diphosphate kinase: ndk (G4G27_08065).

## Further reactions
5'-Phosphoribosyl-N-formylglycinamide => 2-(Formamido)-N1-(5'-phosphoribosyl)acetamidine. ATP + 5'-Phosphoribosyl-N-formylglycinamide + L-Glutamine + H2O <=> ADP + Orthophosphate + 2-(Formamido)-N1-(5'-phosphoribosyl)acetamidine + L-Glutamate (R04463, EC 6.3.5.3). Catalysed by phosphoribosylformylglycinamidine synthase subunit PurS: purS (G4G27_05055); phosphoribosylformylglycinamidine synthase subunit PurQ / glutaminase: purQ (G4G27_05050); phosphoribosylformylglycinamidine synthase subunit PurL: purL (G4G27_12215).
1-(5-Phospho-D-ribosyl)-5-amino-4-imidazolecarboxylate <=> 1-(5'-Phosphoribosyl)-5-amino-4-(N-succinocarboxamide)-imidazole. ATP + 1-(5-Phospho-D-ribosyl)-5-amino-4-imidazolecarboxylate + L-Aspartate <=> ADP + Orthophosphate + 1-(5'-Phosphoribosyl)-5-amino-4-(N-succinocarboxamide)-imidazole (R04591, EC 6.3.2.6). Catalysed by phosphoribosylaminoimidazole-succinocarboxamide synthase: G4G27_00780.
1-(5'-Phosphoribosyl)-5-amino-4-imidazolecarboxamide => 1-(5'-Phosphoribosyl)-5-formamido-4-imidazolecarboxamide. 10-Formyltetrahydrofolate + 1-(5'-Phosphoribosyl)-5-amino-4-imidazolecarboxamide <=> Tetrahydrofolate + 1-(5'-Phosphoribosyl)-5-formamido-4-imidazolecarboxamide (R04560, EC 2.1.2.3). Catalysed by phosphoribosylaminoimidazolecarboxamide formyltransferase / IMP cyclohydrolase: purH (G4G27_19350).
1-(5'-Phosphoribosyl)-5-formamido-4-imidazolecarboxamide <=> IMP. IMP + H2O <=> 1-(5'-Phosphoribosyl)-5-formamido-4-imidazolecarboxamide (R01127, EC 3.5.4.10). Catalysed by phosphoribosylaminoimidazolecarboxamide formyltransferase / IMP cyclohydrolase: purH.
IMP => Inosine. IMP + H2O <=> Inosine + Orthophosphate (R01126, EC 3.1.3.5). Catalysed by 5'/3'-nucleotidase: surE (G4G27_07645).
AMP => Adenosine. AMP + H2O <=> Adenosine + Orthophosphate (R00183, EC 3.1.3.5). Catalysed by 5'/3'-nucleotidase: surE.
ADP <=> ATP. ATP + NDP <=> ADP + Nucleoside triphosphate (R00331, EC 2.7.4.6). Catalysed by nucleoside-diphosphate kinase: ndk.
GMP => Guanosine. GMP + H2O <=> Guanosine + Orthophosphate (R01227, EC 3.1.3.5). Catalysed by 5'/3'-nucleotidase: surE.
dADP <=> dATP. ATP + dADP <=> ADP + dATP (R01137, EC 2.7.4.6). Catalysed by nucleoside-diphosphate kinase: ndk.
dAMP <=> Deoxyadenosine. dAMP + H2O <=> Deoxyadenosine + Orthophosphate (R02088, EC 3.1.3.5). Catalysed by 5'/3'-nucleotidase: surE.
Xanthosine 5'-phosphate => Xanthosine. Xanthosine 5'-phosphate + H2O <=> Xanthosine + Orthophosphate (R02719, EC 3.1.3.5). Catalysed by 5'/3'-nucleotidase: surE.
ATP => AMP. ATP + H2O <=> AMP + Diphosphate (R00087, EC 3.6.1.9). Catalysed by nucleoside triphosphate diphosphatase: mazG (G4G27_07885).
dGDP <=> dGTP. ATP + dGDP <=> ADP + dGTP (R01857, EC 2.7.4.6). Catalysed by nucleoside-diphosphate kinase: ndk.
dGTP => dGMP. dGTP + H2O <=> dGMP + Diphosphate (R01855, EC 3.6.1.-). Catalysed by XTP/dITP diphosphohydrolase: rdgB (G4G27_13195).
dGMP <=> Deoxyguanosine. dGMP + H2O <=> Deoxyguanosine + Orthophosphate (R01968, EC 3.1.3.5). Catalysed by 5'/3'-nucleotidase: surE.
dZDP => dZTP. dZDP + ATP <=> dZTP + ADP (R12853, EC 2.7.4.6). Catalysed by nucleoside-diphosphate kinase: ndk.
GTP => GMP. GTP + H2O <=> GMP + Diphosphate (R00426, EC 3.6.1.9). Catalysed by nucleoside triphosphate diphosphatase: mazG.
IDP <=> ITP. ATP + IDP <=> ADP + ITP (R00722, EC 2.7.4.6). Catalysed by nucleoside-diphosphate kinase: ndk.
ITP => IMP. ITP + H2O <=> IMP + Diphosphate (R00720, EC 3.6.1.66). Catalysed by XTP/dITP diphosphohydrolase: rdgB; nucleoside triphosphate diphosphatase: mazG.
XTP => Xanthosine 5'-phosphate. XTP + H2O <=> Xanthosine 5'-phosphate + Diphosphate (R02720, EC 3.6.1.66). Catalysed by XTP/dITP diphosphohydrolase: rdgB.
dIDP <=> dITP. ATP + dIDP <=> ADP + dITP (R03530, EC 2.7.4.6). Catalysed by nucleoside-diphosphate kinase: ndk.
dITP => 2'-Deoxyinosine 5'-phosphate. dITP + H2O <=> 2'-Deoxyinosine 5'-phosphate + Diphosphate (R03531, EC 3.6.1.66). Catalysed by XTP/dITP diphosphohydrolase: rdgB.
3'-AMP => Adenosine. 3'-AMP + H2O <=> Adenosine + Orthophosphate (R01562, EC 3.1.3.6). Catalysed by 5'/3'-nucleotidase: surE.
Guanosine 3'-phosphate => Guanosine. Guanosine 3'-phosphate + H2O <=> Guanosine + Orthophosphate (R02148, EC 3.1.3.6). Catalysed by 5'/3'-nucleotidase: surE.
Sulfate => Adenylyl sulfate. ATP + Sulfate <=> Diphosphate + Adenylyl sulfate (R00529, EC 2.7.7.4). Catalysed by bifunctional enzyme CysN/CysC: cysN (G4G27_06125); sulfate adenylyltransferase subunit 2: cysD (G4G27_06130).
Adenylyl sulfate => 3'-Phosphoadenylyl sulfate. ATP + Adenylyl sulfate <=> ADP + 3'-Phosphoadenylyl sulfate (R00509, EC 2.7.1.25). Catalysed by bifunctional enzyme CysN/CysC: cysN.

The pathway described above: Purine metabolism - Sphingomonas sp. So64.6b
KEGG pathway spso00230
Class: Metabolism > Nucleotide metabolism

## Modules complete in this genome
De novo purine biosynthesis, PRPP + glutamine => IMP (M00048)
Adenine ribonucleotide biosynthesis, IMP => ADP,ATP (M00049)
